# Caprolactam degradation - Leclercia sp. Colony189
KEGG pathway ler00930
Organism: Leclercia sp. Colony189 (Prokaryotes > Bacteria > Enterobacteria > Leclercia)
Derived from the reference map by orthology, which does not show that the pathway is active here.
Class: Metabolism > Xenobiotics biodegradation and metabolism

Reactions:
* 5-Carboxy-2-pentenoyl-CoA => (3S)-3-Hydroxyadipyl-CoA. 5-Carboxy-2-pentenoyl-CoA + H2O <=> (3S)-3-Hydroxyadipyl-CoA (R06942, EC 4.2.1.17). Catalysed by enoyl-CoA hydratase: GNG29_12055; 3-hydroxyacyl-CoA dehydrogenase / enoyl-CoA hydratase / 3-hydroxybutyryl-CoA epimerase: fadJ (GNG29_16025); 3-hydroxyacyl-CoA dehydrogenase / enoyl-CoA hydratase / 3-hydroxybutyryl-CoA epimerase / enoyl-CoA isomerase: fadB (GNG29_21895).
* (3S)-3-Hydroxyadipyl-CoA => 3-Oxoadipyl-CoA. (3S)-3-Hydroxyadipyl-CoA + NAD+ <=> 3-Oxoadipyl-CoA + NADH + H+ (R06941, EC 1.1.1.35). Catalysed by 3-hydroxyacyl-CoA dehydrogenase / enoyl-CoA hydratase / 3-hydroxybutyryl-CoA epimerase: fadJ; 3-hydroxyacyl-CoA dehydrogenase / enoyl-CoA hydratase / 3-hydroxybutyryl-CoA epimerase / enoyl-CoA isomerase: fadB.
